# Naphthalene degradation - Sphingomonas sp. NIC1
KEGG pathway snj00626
Organism: Sphingomonas sp. NIC1 (Prokaryotes > Bacteria > Alphaproteobacteria > Sphingomonas)
Projected from a reference pathway through KEGG orthologs, so not all of it need apply to this organism.
Class: Metabolism > Xenobiotics biodegradation and metabolism

## Reactions
1-Hydroxymethylnaphthalene => 1-Naphthaldehyde. 1-Hydroxymethylnaphthalene + NAD+ <=> 1-Naphthaldehyde + NADH + H+ (R06917, EC 1.1.1.1). Catalysed by S-(hydroxymethyl)glutathione dehydrogenase / alcohol dehydrogenase: A7E77_01325, A7E77_01665.
(2-Naphthyl)methanol => 2-Naphthaldehyde. (2-Naphthyl)methanol + NAD+ <=> 2-Naphthaldehyde + NADH + H+ (R06927, EC 1.1.1.1). Catalysed by S-(hydroxymethyl)glutathione dehydrogenase / alcohol dehydrogenase: A7E77_01325, A7E77_01665.
